Biosynthesis of secondary metabolites in an organism or community that the file does not name (part 2 of 2)
Subsystem of iATCC19606 (hzauzqy/Exogenous-Nutrients), a genome-scale metabolic model of an organism or community that the file does not name. It holds 180 reactions and 231 genes.

94. 2-(Formamido)-N1-(5-phosphoribosyl)acetamidine cyclo-ligase (ADP-forming) (R04208), EC 6.3.3.1
   ATP + 2-(Formamido)-N1-(5'-phosphoribosyl)acetamidine → Orthophosphate + Aminoimidazole ribotide + ADP  (cytoplasm)
   Genes: COBRAProtein590 [PROKKA_01998]

95. IMP 1,2-hydrolase (decyclizing) (R01127), EC 2.1.2.3, 3.5.4.10
   1-(5'-Phosphoribosyl)-5-formamido-4-imidazolecarboxamide ⇌ IMP + H2O  (cytoplasm)
   Genes: COBRAProtein270 [PROKKA_02455]

96. IMP:NAD+ oxidoreductase (R01130), EC 1.1.1.205
   IMP + NAD+ + H2O → NADH + Xanthosine 5'-phosphate + H+  (cytoplasm)
   Genes: COBRAProtein271 [PROKKA_01220]

97. xanthosine 5'-phosphate phosphohydrolase (R02719), EC 3.1.3.5
   Xanthosine 5'-phosphate + H2O → Orthophosphate + Xanthosine  (cytoplasm)
   Genes: COBRAProtein39 [PROKKA_02138] or COBRAProtein41 [PROKKA_02917] or COBRAProtein40 [PROKKA_02874]

98. 1-(5-Phosphoribosyl)-5-amino-4-carboxyimidazole:L-aspartate ligase (ADP-forming) (R04591), EC 6.3.2.6
   ATP + 1-(5-Phospho-D-ribosyl)-5-amino-4-imidazolecarboxylate + L-Aspartate → Orthophosphate + 1-(5'-Phosphoribosyl)-5-amino-4-(N-succinocarboxamide)-imidazole + ADP  (cytoplasm)
   Genes: COBRAProtein618 [PROKKA_01320]

99. 5-Phosphoribosylamine:diphosphate phospho-alpha-D-ribosyltransferase (glutamate-amidating) (R01072), EC 2.4.2.14
   5-Phospho-alpha-D-ribose 1-diphosphate + L-Glutamine + H2O → L-Glutamate + 5-Phosphoribosylamine + Diphosphate  (cytoplasm)
   Genes: COBRAProtein261 [PROKKA_02373]

100. imidazole glycerol phosphate synthase OR glutamine amidotransferase (R04558), EC 2.4.2.-, 4.1.3.-
   N-(5'-Phospho-D-1'-ribulosylformimino)-5-amino-1-(5''-phospho-D-ribosyl)-4-imidazolecarboxamide + L-Glutamine → 1-(5'-Phosphoribosyl)-5-amino-4-imidazolecarboxamide + D-erythro-1-(Imidazol-4-yl)glycerol 3-phosphate + L-Glutamate  (cytoplasm)
   Genes: COBRAProtein615 [PROKKA_01399] or COBRAProtein616 [PROKKA_01408]

101. D-erythro-1-(Imidazol-4-yl)glycerol 3-phosphate hydro-lyase (R03457), EC 4.2.1.19
   D-erythro-1-(Imidazol-4-yl)glycerol 3-phosphate → 3-(Imidazol-4-yl)-2-oxopropyl phosphate + H2O  (cytoplasm)
   Genes: COBRAProtein542 [PROKKA_01409]

102. Acetyl-CoA:carbon-dioxide ligase (ADP-forming) (R00742), EC 6.4.1.2
   Acetyl-CoA + HCO3- + ATP → Orthophosphate + Malonyl-CoA + ADP  (cytoplasm)
   Genes: (COBRAProtein195 [PROKKA_01722] or COBRAProtein196 [PROKKA_02609] or COBRAProtein197 [PROKKA_02610] or COBRAProtein194 [PROKKA_00534]) and (COBRAProtein196 [PROKKA_02609] or COBRAProtein199 [PROKKA_03741] or COBRAProtein198 [PROKKA_03601])

103. acetyl-CoA:demethylphosphinothricin N-acetyltransferase (R08871)
   Acetyl-CoA + Demethylphosphinothricin ⇌ CoA + N-Acetyldemethylphosphinothricin  (cytoplasm)
   Genes: COBRAProtein742 [PROKKA_03144]

104. succinyl-CoA:acetate CoA-transferase (R10343), EC 2.8.3.18
   Acetate + Succinyl-CoA ⇌ Succinate + Acetyl-CoA  (cytoplasm)
   Genes: COBRAProtein777 [PROKKA_01414]

105. Succinate:CoA ligase (ADP-forming) (R00405), EC 6.2.1.5
   Orthophosphate + ADP + Succinyl-CoA ⇌ Succinate + ATP + CoA  (cytoplasm)
   Genes: COBRAProtein118 [PROKKA_01888] and COBRAProtein119 [PROKKA_01889]

106. protoheme ferro-lyase (protoporphyrin-forming) (R00310), EC 4.99.1.1
   Protoporphyrin + Fe2+ → Heme + 2 H+  (cytoplasm)
   Genes: COBRAProtein102 [PROKKA_00748]

107. protoheme IX farnesyltransferase (R07411), EC 2.5.1.-
   Heme + trans,trans-Farnesyl diphosphate + H2O ⇌ Heme O + Diphosphate  (cytoplasm)
   Genes: COBRAProtein720 [PROKKA_02471]

108. UDP-N-acetyl-D-glucosamine 2-epimerase (R00414), EC 3.2.1.183
   UDP-N-acetyl-alpha-D-glucosamine + H2O → UDP + N-Acetyl-D-mannosamine  (cytoplasm)
   Genes: COBRAProtein128 [PROKKA_02080]

109. L-serine hydro-lyase (adding indole (R00674), EC 4.2.1.20, 4.2.1.122
   Indole + L-Serine → L-Tryptophan + H2O  (cytoplasm)
   Genes: COBRAProtein174 [PROKKA_01728] or COBRAProtein173 [PROKKA_01723]

110. Acetaldehyde:NAD+ oxidoreductase (R00710), EC 1.2.1.3, 1.2.1.5
   Acetaldehyde + NAD+ + 2 H2O → NADH + Acetate + H+  (cytoplasm)
   Genes: COBRAProtein186 [PROKKA_02119] or COBRAProtein187 [PROKKA_02541] or COBRAProtein188 [PROKKA_03701] or COBRAProtein185 [PROKKA_00219]

111. Acetate:CoA ligase (AMP-forming) (R00235), EC 6.2.1.1
   ATP + Acetate + CoA → Acetyl-CoA + AMP + Diphosphate  (cytoplasm)
   Genes: COBRAProtein62 [PROKKA_01207] or COBRAProtein63 [PROKKA_02495] or COBRAProtein61 [PROKKA_00999]

112. ethanol:NAD+ oxidoreductase (R00754), EC 1.1.1.1, 1.1.1.71
   NADH + Acetaldehyde + H+ ⇌ Ethanol + NAD+  (cytoplasm)
   Genes: COBRAProtein166 [PROKKA_01871] or COBRAProtein167 [PROKKA_02544] or COBRAProtein168 [PROKKA_02597] or COBRAProtein169 [PROKKA_02902]

113. alpha-D-Glucose 1-phosphate 1,6-phosphomutase (R00959), EC 5.4.2.2, 5.4.2.5
   alpha-D-Glucose 6-phosphate ⇌ D-Glucose 1-phosphate  (cytoplasm)
   Genes: COBRAProtein238 [PROKKA_00114] or COBRAProtein239 [PROKKA_01038]

114. UTP:alpha-D-glucose-1-phosphate uridylyltransferase (R00289), EC 2.7.7.9, 2.7.7.64
   D-Glucose 1-phosphate + UTP → UDP-glucose + Diphosphate  (cytoplasm)
   Genes: COBRAProtein101 [PROKKA_01042]

115. UDP-glucose:NAD+ 6-oxidoreductase (R00286), EC 1.1.1.22
   UDP-glucose + 2 NAD+ + H2O → 2 NADH + UDP-glucuronate + 2 H+  (cytoplasm)
   Genes: COBRAProtein100 [PROKKA_01041]

116. UDP-glucose 4-epimerase (R00291), EC 5.1.3.2
   UDP-glucose ⇌ UDP-alpha-D-galactose  (cytoplasm)
   Genes: COBRAProtein237 [PROKKA_02634] or COBRAProtein236 [PROKKA_01039] or COBRAProtein235 [PROKKA_00985]

117. dTTP:alpha-D-glucose-1-phosphate thymidylyltransferase (R02328), EC 2.7.7.24
   D-Glucose 1-phosphate + dTTP → dTDP-glucose + Diphosphate  (cytoplasm)

118. dTDPglucose 4,6-hydro-lyase (R06513), EC 4.2.1.46
   dTDP-glucose → dTDP-4-oxo-6-deoxy-D-glucose + H2O  (cytoplasm)

119. dTDP-4-dehydro-6-deoxy-alpha-D-glucose 3,5-epimerase (R06514), EC 5.1.3.13
   dTDP-4-oxo-6-deoxy-D-glucose → dTDP-4-dehydro-beta-L-rhamnose  (cytoplasm)

120. dTDP-beta-L-rhamnose:NADP+ 4-oxidoreductase (R02777), EC 1.1.1.133
   NADPH + dTDP-4-dehydro-beta-L-rhamnose + H+ → dTDP-L-rhamnose + NADP+  (cytoplasm)

121. L-threonine ammonia-lyase (2-oxobutanoate-forming) (R00996), EC 4.3.1.19
   L-Threonine → 2-Oxobutanoate + Ammonia  (cytoplasm)
   Genes: COBRAProtein55 [PROKKA_01802] or COBRAProtein56 [PROKKA_02158] or COBRAProtein57 [PROKKA_02716]

122. D-Ribose-5-phosphate aldose-ketose-isomerase (R01056), EC 5.3.1.6
   D-Ribulose 5-phosphate ⇌ D-Ribose 5-phosphate  (cytoplasm)
   Genes: COBRAProtein253 [PROKKA_02717]

123. ATP:D-ribose-5-phosphate diphosphotransferase (R01049), EC 2.7.6.1
   ATP + D-Ribose 5-phosphate → 5-Phospho-alpha-D-ribose 1-diphosphate + AMP  (cytoplasm)
   Genes: COBRAProtein250 [PROKKA_02850] or COBRAProtein249 [PROKKA_00366]

124. 1-(5-phospho-D-ribosyl)-ATP:diphosphate phospho-alpha-D-ribosyl-transferase (R01071), EC 2.4.2.17
   ATP + 5-Phospho-alpha-D-ribose 1-diphosphate → 1-(5-Phospho-D-ribosyl)-ATP + Diphosphate  (cytoplasm)
   Genes: COBRAProtein260 [PROKKA_03430] or COBRAProtein259 [PROKKA_00512]

125. Phosphoribosyl-ATP pyrophosphohydrolase (R04035), EC 3.6.1.31
   1-(5-Phospho-D-ribosyl)-ATP + H2O → Phosphoribosyl-AMP + Diphosphate  (cytoplasm)
   Genes: COBRAProtein581 [PROKKA_00780]

126. 1-(5-phospho-D-ribosyl)-AMP 1,6-hydrolase (R04037), EC 3.5.4.19
   Phosphoribosyl-AMP + H2O → 5-(5-Phospho-D-ribosylaminoformimino)-1-(5-phosphoribosyl)-imidazole-4-carboxamide  (cytoplasm)
   Genes: COBRAProtein581 [PROKKA_00780]

127. N-(5'-phospho-D-ribosylformimino)-5-amino-1- (5''-phospho-D-ribosyl)-4-imidazolecarboxamide ketol-isomerase (R04640), EC 5.3.1.16
   5-(5-Phospho-D-ribosylaminoformimino)-1-(5-phosphoribosyl)-imidazole-4-carboxamide → N-(5'-Phospho-D-1'-ribulosylformimino)-5-amino-1-(5''-phospho-D-ribosyl)-4-imidazolecarboxamide  (cytoplasm)
   Genes: COBRAProtein623 [PROKKA_01405]

128. XMP:pyrophosphate phosphoribosyltransferase (R02142), EC 2.4.2.8, 2.4.2.22
   5-Phospho-alpha-D-ribose 1-diphosphate + Xanthine → Xanthosine 5'-phosphate + Diphosphate  (cytoplasm)
   Genes: COBRAProtein45 [PROKKA_01161] or COBRAProtein46 [PROKKA_01614]

129. L-histidine carboxy-lyase (histamine-forming) (R01167), EC 4.1.1.22, 4.1.1.28
   L-Histidine → Histamine + CO2  (cytoplasm)
   Genes: COBRAProtein280 [PROKKA_02173]

130. 1D-myo-inositol 3-phosphate phosphohydrolase (R01187), EC 3.1.3.25
   H2O + 1D-myo-Inositol 3-phosphate ⇌ Orthophosphate + myo-Inositol  (cytoplasm)
   Genes: COBRAProtein43 [PROKKA_01537]

131. L-cystathionine L-homocysteine-lyase (deaminating (R01286), EC 4.4.1.8
   L-Cystathionine + H2O → Pyruvate + Ammonia + L-Homocysteine  (cytoplasm)
   Genes: COBRAProtein206 [PROKKA_01559]

132. 5-Methyltetrahydropteroyltri-L-glutamate:L-homocysteine S-methyltransferase (R04405), EC 2.1.1.14
   5-Methyltetrahydropteroyltri-L-glutamate + L-Homocysteine → L-Methionine + Tetrahydropteroyltri-L-glutamate  (cytoplasm)
   Genes: COBRAProtein600 [PROKKA_00463]

133. 2-Phosphoglycolate phosphohydrolase (R01334), EC 3.1.3.18
   2-Phosphoglycolate + H2O → Orthophosphate + Glycolate  (cytoplasm)
   Genes: COBRAProtein315 [PROKKA_01295] or COBRAProtein311 [PROKKA_00373] or COBRAProtein312 [PROKKA_00726] or COBRAProtein313 [PROKKA_00853] or COBRAProtein314 [PROKKA_01117]

134. Carbamoyl-phosphate:L-ornithine carbamoyltransferase (R01398), EC 2.1.3.3
   L-Ornithine + Carbamoyl phosphate ⇌ Orthophosphate + L-Citrulline  (cytoplasm)
   Genes: COBRAProtein323 [PROKKA_02643]

135. ATP:(R)-glycerate 3-phosphotransferase (R01514), EC 2.7.1.31
   D-Glycerate + ATP → 3-Phospho-D-glycerate + ADP  (cytoplasm)
   Genes: COBRAProtein335 [PROKKA_01959]

136. D-Ribulose-5-phosphate 3-epimerase (R01529), EC 5.1.3.1
   D-Ribulose 5-phosphate ⇌ D-Xylulose 5-phosphate  (cytoplasm)
   Genes: COBRAProtein337 [PROKKA_00494]

137. D-Glucose 1-epimerase (R01602), EC 5.1.3.3
   alpha-D-Glucose ⇌ beta-D-Glucose  (cytoplasm)
   Genes: COBRAProtein341 [PROKKA_00227]

138. ATP:D-Gluconate 6-phosphotransferase (R01737), EC 2.7.1.12
   ATP + D-Gluconic acid → 6-Phospho-D-gluconate + ADP  (cytoplasm)
   Genes: COBRAProtein363 [PROKKA_00630]

139. D-mannose 6-phosphate 1,6-phosphomutase (R01818), EC 5.4.2.8
   D-Mannose 6-phosphate ⇌ D-Mannose 1-phosphate  (cytoplasm)
   Genes: COBRAProtein238 [PROKKA_00114] or COBRAProtein239 [PROKKA_01038]

140. GTP:alpha-D-mannose-1-phosphate guanylyltransferase (R00885), EC 2.7.7.13
   D-Mannose 1-phosphate + GTP → GDP-mannose + Diphosphate  (cytoplasm)

141. beta-D-glucosaminide glucosaminohydrolase (R01966), EC 3.2.1.165
   D-Glucosaminide + H2O → 100 D-Glucosamine  (cytoplasm)
   Genes: COBRAProtein387 [PROKKA_00026]

142. Penicillin amidohydrolase (R02170), EC 3.5.1.11
   H2O + Penicillin ⇌ Carboxylate + 6-Aminopenicillanate  (cytoplasm)
   Genes: COBRAProtein431 [PROKKA_02779] and COBRAProtein432 [PROKKA_02780]

143. (S)-4-Amino-5-oxopentanoate 4,5-aminomutase (R02272), EC 5.4.3.8
   (S)-4-Amino-5-oxopentanoate → 5-Aminolevulinate  (cytoplasm)
   Genes: COBRAProtein438 [PROKKA_02106]

144. 5-Aminolevulinate hydro-lyase (adding 5-aminolevulinate and cyclizing (R00036), EC 4.2.1.24
   2 5-Aminolevulinate → Porphobilinogen + 2 H2O  (cytoplasm)
   Genes: COBRAProtein8 [PROKKA_00133] or COBRAProtein9 [PROKKA_01952]

145. Porphobilinogen ammonia-lyase (polymerizing) (R00084), EC 2.5.1.61
   4 Porphobilinogen + H2O → 4 Ammonia + Hydroxymethylbilane  (cytoplasm)
   Genes: COBRAProtein15 [PROKKA_00863]

146. Hydroxymethylbilane hydro-lyase(cyclizing) (R03165), EC 4.2.1.75
   Hydroxymethylbilane → Uroporphyrinogen III + H2O  (cytoplasm)
   Genes: COBRAProtein522 [PROKKA_00862]

147. Uroporphyrinogen-III carboxy-lyase (R03197), EC 4.1.1.37
   Uroporphyrinogen III → Coproporphyrinogen III + 4 CO2  (cytoplasm)
   Genes: COBRAProtein527 [PROKKA_02181]

148. Coproporphyrinogen:oxygen oxidoreductase(decarboxylating) (R03220), EC 1.3.3.3
   Oxygen + Coproporphyrinogen III → Protoporphyrinogen IX + 2 CO2  (cytoplasm)
   Genes: COBRAProtein529 [PROKKA_01534]

149. Monophenol,L-dopa:oxygen oxidoreductase (R02383), EC 1.14.13.-, 1.14.18.1
   Tyramine + NADH + Oxygen + H+ ⇌ Dopamine + NAD+ + H2O  (cytoplasm)
   Genes: COBRAProtein11 [PROKKA_01255] or COBRAProtein12 [PROKKA_01589] or COBRAProtein14 [PROKKA_03359] or COBRAProtein13 [PROKKA_03352]

150. 4-(2-Aminoethyl)-1,2-benzenediol:oxygen oxidoreductase(deaminating)(flavin-containing) (R04300), EC 1.4.3.4, 1.4.3.21, 1.4.9.2
   Dopamine + Oxygen + H2O ⇌ Hydrogen peroxide + 3,4-Dihydroxyphenylacetaldehyde + Ammonia  (cytoplasm)
   Genes: COBRAProtein448 [PROKKA_02776]

151. LL-2,6-Diaminoheptanedioate 2-epimerase (R02735), EC 5.1.1.7
   LL-2,6-Diaminoheptanedioate ⇌ meso-2,6-Diaminoheptanedioate  (cytoplasm)
   Genes: COBRAProtein477 [PROKKA_01970]

152. meso-2,6-diaminoheptanedioate carboxy-lyase (L-lysine-forming) (R00451), EC 4.1.1.20
   meso-2,6-Diaminoheptanedioate → L-Lysine + CO2  (cytoplasm)
   Genes: COBRAProtein136 [PROKKA_01969]

153. alpha-D-Glucose 6-phosphate ketol-isomerase (R02739), EC 5.1.3.15, 5.3.1.9
   alpha-D-Glucose 6-phosphate ⇌ beta-D-Glucose 6-phosphate  (cytoplasm)
   Genes: COBRAProtein479 [PROKKA_01040]

154. NADH:menaquinone oxidoreductase (R02964), EC 1.6.5.2
   NADH + Menaquinone + H+ → Menaquinol + NAD+  (cytoplasm)
   Genes: (COBRAProtein416 [PROKKA_00432] and COBRAProtein417 [PROKKA_00433] and COBRAProtein418 [PROKKA_00434] and COBRAProtein419 [PROKKA_00435] and COBRAProtein420 [PROKKA_00436] and COBRAProtein421 [PROKKA_00437] and COBRAProtein422 [PROKKA_00438] and COBRAProtein423 [PROKKA_00439] and COBRAProtein424 [PROKKA_00440] and COBRAProtein425 [PROKKA_00441] and COBRAProtein426 [PROKKA_00442] and COBRAProtein427 [PROKKA_00443] and COBRAProtein428 [PROKKA_00444] and (COBRAProtein429 [PROKKA_02088] or COBRAProtein430 [PROKKA_02802])) or COBRAProtein489 [PROKKA_01821]

155. Dehydration of L-glutamate 5-semialdehyde (R03314)
   L-Glutamate 5-semialdehyde ⇌ (S)-1-Pyrroline-5-carboxylate + H2O  (cytoplasm)

156. L-Proline:NAD+ 5-oxidoreductase (R01248), EC 1.5.1.2
   NADH + (S)-1-Pyrroline-5-carboxylate + H+ → L-Proline + NAD+  (cytoplasm)
   Genes: COBRAProtein293 [PROKKA_03490] or COBRAProtein292 [PROKKA_00532]

157. L-proline:(acceptor) oxidoreductase (R10507), EC 1.5.-.-
   L-Proline + FAD → (S)-1-Pyrroline-5-carboxylate + FADH2  (cytoplasm)
   Genes: COBRAProtein184 [PROKKA_03130]

158. L-Proline:NADP+ 5-oxidoreductase (R01251), EC 1.5.1.2
   NADPH + (S)-1-Pyrroline-5-carboxylate + H+ → NADP+ + L-Proline  (cytoplasm)
   Genes: COBRAProtein293 [PROKKA_03490] or COBRAProtein292 [PROKKA_00532]

159. (1R,6R)-6-hydroxy-2-succinylcyclohexa-2,4-diene-1-carboxylate hydrolyase (2-succinylbenzoate-forming) (R04031), EC 4.2.1.113
   (1R,6R)-6-Hydroxy-2-succinylcyclohexa-2,4-diene-1-carboxylate → 2-Succinylbenzoate + H2O  (cytoplasm)

160. O-Succinylbenzoate:CoA ligase (AMP-forming) (R04030), EC 6.2.1.26
   ATP + 2-Succinylbenzoate + CoA → 2-Succinylbenzoyl-CoA + AMP + Diphosphate  (cytoplasm)

161. (2S,3S)-3-hydroxy-2-methylbutanoyl-CoA:NAD+ oxidoreductase (R04203), EC 1.1.1.35, 1.1.1.178
   (2S,3S)-3-Hydroxy-2-methylbutanoyl-CoA + NAD+ ⇌ NADH + 2-Methylacetoacetyl-CoA + H+  (cytoplasm)
   Genes: COBRAProtein389 [PROKKA_02492] or COBRAProtein390 [PROKKA_03590] or COBRAProtein388 [PROKKA_00821]

162. Acetyl-CoA:propanoyl-CoA 2-C-acetyltransferase (R00927), EC 2.3.1.9, 2.3.1.16
   2-Methylacetoacetyl-CoA + CoA → Acetyl-CoA + Propanoyl-CoA  (cytoplasm)
   Genes: COBRAProtein230 [PROKKA_00822]

163. (2S,3S)-3-Hydroxy-2-methylbutanoyl-CoA hydro-liase (R04204), EC 4.2.1.17
   (2S,3S)-3-Hydroxy-2-methylbutanoyl-CoA → 2-Methylbut-2-enoyl-CoA + H2O  (cytoplasm)
   Genes: COBRAProtein504 [PROKKA_01638] or COBRAProtein505 [PROKKA_02023] or COBRAProtein506 [PROKKA_03089] or COBRAProtein512 [PROKKA_03742] or COBRAProtein511 [PROKKA_03728] or COBRAProtein510 [PROKKA_03721] or COBRAProtein509 [PROKKA_03672] or COBRAProtein508 [PROKKA_03671] or COBRAProtein507 [PROKKA_03338] or COBRAProtein500 [PROKKA_00204] or COBRAProtein501 [PROKKA_00568] or COBRAProtein502 [PROKKA_00996] or COBRAProtein503 [PROKKA_00997]

164. (2R,3S)-3-isopropylmalate:NAD+ oxidoreductase (R04426), EC 1.1.1.85
   (2R,3S)-3-Isopropylmalate + NAD+ → NADH + (2S)-2-Isopropyl-3-oxosuccinate + H+  (cytoplasm)
   Genes: COBRAProtein601 [PROKKA_00709]

165. spontaneous (R01652), EC 1.1.1.85
   (2S)-2-Isopropyl-3-oxosuccinate → 4-Methyl-2-oxopentanoate + CO2  (cytoplasm)

166. (R)-2,3-Dihydroxy-3-methylbutanoate hydro-lyase (R04441), EC 4.2.1.9
   (R)-2,3-Dihydroxy-3-methylbutanoate → 3-Methyl-2-oxobutanoic acid + H2O  (cytoplasm)
   Genes: COBRAProtein602 [PROKKA_01352] or COBRAProtein603 [PROKKA_02791] or COBRAProtein604 [PROKKA_02834]

167. Ubiquinone biosynthesis protein (R04984), EC 1.14.13.-
   NADPH + Oxygen + 2-Hexaprenyl-3-methyl-6-methoxy-1,4-benzoquinone + H+ ⇌ NADP+ + 2-Hexaprenyl-3-methyl-5-hydroxy-6-methoxy-1,4-benzoquinone + H2O  (cytoplasm)
   Genes: COBRAProtein643 [PROKKA_02509]

168. ubiquinone biosynthesis protein (R04987), EC 1.14.13.-
   NADPH + Oxygen + 2-Octaprenylphenol + H+ → NADP+ + 2-Octaprenyl-6-hydroxyphenol + H2O  (cytoplasm)
   Genes: COBRAProtein644 [PROKKA_00778]

169. (R)-2,3-Dihydroxy-3-methylpentanoate hydro-lyase (R05070), EC 4.2.1.9
   (R)-2,3-Dihydroxy-3-methylpentanoate → (S)-3-Methyl-2-oxopentanoic acid + H2O  (cytoplasm)
   Genes: COBRAProtein602 [PROKKA_01352] or COBRAProtein603 [PROKKA_02791] or COBRAProtein604 [PROKKA_02834]

170. 2-Phospho-4-(cytidine 5'-diphospho)-2-C-methyl-D-erythritol CMP-lyase (cyclizing) (R05637), EC 4.6.1.12
   2-Phospho-4-(cytidine 5'-diphospho)-2-C-methyl-D-erythritol → CMP + 2-C-Methyl-D-erythritol 2,4-cyclodiphosphate  (cytoplasm)
   Genes: COBRAProtein687 [PROKKA_02641]

171. Penicillin hydrolase (R06363), EC 3.5.2.6
   H2O + Penicillin ⇌ Penicilloic acid  (cytoplasm)
   Genes: COBRAProtein694 [PROKKA_02185]

172. enzyme N6-(dihydrolipoyl)lysine:NAD+ oxidoreductase (R07618), EC 1.8.1.4
   NAD+ + Enzyme N6-(dihydrolipoyl)lysine → NADH + Enzyme N6-(lipoyl)lysine + H+  (cytoplasm)
   Genes: COBRAProtein571 [PROKKA_01788] or COBRAProtein572 [PROKKA_01887] or COBRAProtein573 [PROKKA_02976]

173. 5-Methylhex-4-enoyl-CoA + FAD REVERSIBLE_RXN_SIGN (2E)-5-Methylhexa-2,4-dienoyl-CoA + FADH2 5-Methylhex-4-enoyl-CoA + FAD (R08092), EC 1.3.99.-
   FAD + 5-Methylhex-4-enoyl-CoA ⇌ FADH2 + (2E)-5-Methylhexa-2,4-dienoyl-CoA  (cytoplasm)
   Genes: COBRAProtein609 [PROKKA_00998] and COBRAProtein610 [PROKKA_01531] and COBRAProtein611 [PROKKA_01739] and COBRAProtein612 [PROKKA_02494] and COBRAProtein613 [PROKKA_03736]

174. isopentenyl-diphosphate:NAD+ oxidoreductase (R08209), EC 1.17.1.2
   NADH + 1-Hydroxy-2-methyl-2-butenyl 4-diphosphate + H+ → NAD+ + Isopentenyl diphosphate  (cytoplasm)
   Genes: COBRAProtein732 [PROKKA_01473]

175. Dimethylallyl-diphosphate:isopentenyl-diphosphate dimethylallyltranstransferase (R01658), EC 2.5.1.1
   Dimethylallyl diphosphate + Isopentenyl diphosphate → Geranyl diphosphate + Diphosphate  (cytoplasm)
   Genes: COBRAProtein352 [PROKKA_01832]

176. Geranyl-diphosphate:isopentenyl-diphosphate geranyltrans-transferase (R02003), EC 2.5.1.10
   Geranyl diphosphate + Isopentenyl diphosphate → Diphosphate + trans,trans-Farnesyl diphosphate  (cytoplasm)
   Genes: COBRAProtein352 [PROKKA_01832]

177. (2E,6E)-farnesyl-diphosphate:isopentenyl-diphosphate cistransferase (adding 8 isopentenyl units) (R06447), EC 2.5.1.31
   8 Isopentenyl diphosphate + trans,trans-Farnesyl diphosphate ⇌ di-trans,poly-cis-Undecaprenyl diphosphate + 8 Diphosphate  (cytoplasm)
   Genes: COBRAProtein695 [PROKKA_02650]

178. (2E,6E)-farnesyl-diphosphate:isopentenyl-diphosphate farnesyltranstransferase (adding 5 isopentenyl units) (R09248), EC 2.5.1.90
   5 Isopentenyl diphosphate + trans,trans-Farnesyl diphosphate ⇌ 5 Diphosphate + all-trans-Octaprenyl diphosphate  (cytoplasm)
   Genes: COBRAProtein744 [PROKKA_01860]

179. all-trans-polyprenyl diphosphate:1,4-dihydroxy-2-naphthoate polyprenyltransferase (R05617), EC 2.5.1.74
   1,4-Dihydroxy-2-naphthoate + all-trans-Octaprenyl diphosphate → 2-Demethylmenaquinone + Diphosphate + CO2  (cytoplasm)
   Genes: COBRAProtein682 [PROKKA_02200]

180. CO2 permease (R948), EC 4.1.1.90
   External CO2 [extracellular] ⇌ CO2 [cytoplasm]